# Biosynthesis of secondary metabolites - Brevundimonas sp. MF30-B (part 1 of 2)
KEGG pathway brf01110
Organism: Brevundimonas sp. MF30-B (Prokaryotes > Bacteria > Alphaproteobacteria > Brevundimonas)
Genes are placed on KEGG's reference pathway by orthology. The organism may not use every step.
Only part of this genome's gene assignments is listed here.
Class: Pathway map

[Histidine biosynthesis, PRPP => histidine (module M00026, complete in this genome)]
Step 1: 5-Phospho-alpha-D-ribose 1-diphosphate <=> 1-(5-Phospho-D-ribosyl)-ATP. 1-(5-Phospho-D-ribosyl)-ATP + Diphosphate <=> ATP + 5-Phospho-alpha-D-ribose 1-diphosphate (R01071, EC 2.4.2.17). Catalysed by ATP phosphoribosyltransferase: E4M01_00915.
Step 2: 1-(5-Phospho-D-ribosyl)-ATP <=> Phosphoribosyl-AMP. 1-(5-Phospho-D-ribosyl)-ATP + H2O <=> Phosphoribosyl-AMP + Diphosphate (R04035, EC 3.6.1.31). Catalysed by phosphoribosyl-AMP cyclohydrolase / phosphoribosyl-ATP pyrophosphohydrolase: E4M01_00885.
Step 3: Phosphoribosyl-AMP <=> 5-(5-Phospho-D-ribosylaminoformimino)-1-(5-phosphoribosyl)-imidazole-4-carboxamide. Phosphoribosyl-AMP + H2O <=> 5-(5-Phospho-D-ribosylaminoformimino)-1-(5-phosphoribosyl)-imidazole-4-carboxamide (R04037, EC 3.5.4.19). Catalysed by phosphoribosyl-AMP cyclohydrolase / phosphoribosyl-ATP pyrophosphohydrolase: E4M01_00885.
Step 4: 5-(5-Phospho-D-ribosylaminoformimino)-1-(5-phosphoribosyl)-imidazole-4-carboxamide <=> N-(5'-Phospho-D-1'-ribulosylformimino)-5-amino-1-(5''-phospho-D-ribosyl)-4-imidazolecarboxamide (R04640, EC 5.3.1.16). Catalysed by phosphoribosylformimino-5-aminoimidazole carboxamide ribotide isomerase: hisA (E4M01_00895).
Step 5: N-(5'-Phospho-D-1'-ribulosylformimino)-5-amino-1-(5''-phospho-D-ribosyl)-4-imidazolecarboxamide <=> D-erythro-1-(Imidazol-4-yl)glycerol 3-phosphate. N-(5'-Phospho-D-1'-ribulosylformimino)-5-amino-1-(5''-phospho-D-ribosyl)-4-imidazolecarboxamide + L-Glutamine <=> D-erythro-1-(Imidazol-4-yl)glycerol 3-phosphate + 1-(5'-Phosphoribosyl)-5-amino-4-imidazolecarboxamide + L-Glutamate (R04558, EC 4.3.2.10). Catalysed by imidazole glycerol-phosphate synthase subunit HisF: hisF (E4M01_00890); imidazole glycerol-phosphate synthase subunit HisH: hisH (E4M01_00900).
Step 6: D-erythro-1-(Imidazol-4-yl)glycerol 3-phosphate <=> 3-(Imidazol-4-yl)-2-oxopropyl phosphate. D-erythro-1-(Imidazol-4-yl)glycerol 3-phosphate <=> 3-(Imidazol-4-yl)-2-oxopropyl phosphate + H2O (R03457, EC 4.2.1.19). Catalysed by imidazoleglycerol-phosphate dehydratase / histidinol-phosphatase: hisB (E4M01_00905).
Step 7: 3-(Imidazol-4-yl)-2-oxopropyl phosphate <=> L-Histidinol phosphate. L-Histidinol phosphate + 2-Oxoglutarate <=> 3-(Imidazol-4-yl)-2-oxopropyl phosphate + L-Glutamate (R03243, EC 2.6.1.9). Catalysed by histidinol-phosphate aminotransferase: E4M01_13925.
Step 8: L-Histidinol phosphate <=> L-Histidinol. L-Histidinol phosphate + H2O <=> L-Histidinol + Orthophosphate (R03013, EC 3.1.3.15). Catalysed by imidazoleglycerol-phosphate dehydratase / histidinol-phosphatase: hisB.
Step 9: L-Histidinol <=> L-Histidinal. L-Histidinol + NAD+ <=> L-Histidinal + NADH + H+ (R03012, EC 1.1.1.23). Catalysed by histidinol dehydrogenase: hisD (E4M01_00910).
Step 10: L-Histidinal <=> L-Histidine. L-Histidinal + H2O + NAD+ <=> L-Histidine + NADH + H+ (R01163, EC 1.1.1.23). Catalysed by histidinol dehydrogenase: hisD.

[C5 isoprenoid biosynthesis, non-mevalonate pathway (module M00096, complete in this genome)]
Step 1: D-Glyceraldehyde 3-phosphate + Pyruvate <=> 1-Deoxy-D-xylulose 5-phosphate. Pyruvate + D-Glyceraldehyde 3-phosphate <=> 1-Deoxy-D-xylulose 5-phosphate + CO2 (R05636, EC 2.2.1.7). Catalysed by 1-deoxy-D-xylulose-5-phosphate synthase: E4M01_00040.
Step 2: 1-Deoxy-D-xylulose 5-phosphate <=> 2-C-Methyl-D-erythritol 4-phosphate. 2-C-Methyl-D-erythritol 4-phosphate + NADP+ <=> 1-Deoxy-D-xylulose 5-phosphate + NADPH + H+ (R05688, EC 1.1.1.267). Catalysed by 1-deoxy-D-xylulose-5-phosphate reductoisomerase: E4M01_09320.
Step 3: 2-C-Methyl-D-erythritol 4-phosphate <=> 4-(Cytidine 5'-diphospho)-2-C-methyl-D-erythritol. 2-C-Methyl-D-erythritol 4-phosphate + CTP <=> 4-(Cytidine 5'-diphospho)-2-C-methyl-D-erythritol + Diphosphate (R05633, EC 2.7.7.60). Catalysed by 2-C-methyl-D-erythritol 4-phosphate cytidylyltransferase / 2-C-methyl-D-erythritol 2,4-cyclodiphosphate synthase: E4M01_09095.
Step 4: 4-(Cytidine 5'-diphospho)-2-C-methyl-D-erythritol <=> 2-Phospho-4-(cytidine 5'-diphospho)-2-C-methyl-D-erythritol. 4-(Cytidine 5'-diphospho)-2-C-methyl-D-erythritol + ATP <=> 2-Phospho-4-(cytidine 5'-diphospho)-2-C-methyl-D-erythritol + ADP (R05634, EC 2.7.1.148). Catalysed by 4-diphosphocytidyl-2-C-methyl-D-erythritol kinase: E4M01_00405.
Step 5: 2-Phospho-4-(cytidine 5'-diphospho)-2-C-methyl-D-erythritol <=> 2-C-Methyl-D-erythritol 2,4-cyclodiphosphate. 2-Phospho-4-(cytidine 5'-diphospho)-2-C-methyl-D-erythritol <=> 2-C-Methyl-D-erythritol 2,4-cyclodiphosphate + CMP (R05637, EC 4.6.1.12). Catalysed by 2-C-methyl-D-erythritol 4-phosphate cytidylyltransferase / 2-C-methyl-D-erythritol 2,4-cyclodiphosphate synthase: E4M01_09095.
Step 6: 2-C-Methyl-D-erythritol 2,4-cyclodiphosphate <=> 1-Hydroxy-2-methyl-2-butenyl 4-diphosphate. 2-C-Methyl-D-erythritol 2,4-cyclodiphosphate + 2 Reduced ferredoxin <=> 1-Hydroxy-2-methyl-2-butenyl 4-diphosphate + H2O + 2 Oxidized ferredoxin (R08689, EC 1.17.7.1). Catalysed by (E)-4-hydroxy-3-methylbut-2-enyl-diphosphate synthase: ispG (E4M01_01645). Alternatively: 1-Hydroxy-2-methyl-2-butenyl 4-diphosphate + H2O + Oxidized flavodoxin <=> 2-C-Methyl-D-erythritol 2,4-cyclodiphosphate + Reduced flavodoxin (R10859, EC 1.17.7.3). Catalysed by (E)-4-hydroxy-3-methylbut-2-enyl-diphosphate synthase: ispG.
Step 7: 1-Hydroxy-2-methyl-2-butenyl 4-diphosphate <=> Isopentenyl diphosphate. 1-Hydroxy-2-methyl-2-butenyl 4-diphosphate + 2 Reduced ferredoxin + 2 H+ <=> Isopentenyl diphosphate + 2 Oxidized ferredoxin + H2O (R05884, EC 1.17.7.4). Catalysed by 4-hydroxy-3-methylbut-2-en-1-yl diphosphate reductase: ispH (E4M01_11420).
Step 8: Isopentenyl diphosphate <=> Dimethylallyl diphosphate (R01123, EC 5.3.3.2). Catalysed by isopentenyl-diphosphate Delta-isomerase: E4M01_08525.

[Shikimate pathway, phosphoenolpyruvate + erythrose-4P => chorismate (module M00022, complete in this genome)]
Step 1: Phosphoenolpyruvate + D-Erythrose 4-phosphate <=> 2-Dehydro-3-deoxy-D-arabino-heptonate 7-phosphate. Phosphoenolpyruvate + D-Erythrose 4-phosphate + H2O <=> 2-Dehydro-3-deoxy-D-arabino-heptonate 7-phosphate + Orthophosphate (R01826, EC 2.5.1.54). Catalysed by 3-deoxy-7-phosphoheptulonate synthase: E4M01_08340.
Step 2: 2-Dehydro-3-deoxy-D-arabino-heptonate 7-phosphate <=> 3-Dehydroquinate. 2-Dehydro-3-deoxy-D-arabino-heptonate 7-phosphate <=> 3-Dehydroquinate + Orthophosphate (R03083, EC 4.2.3.4). Catalysed by 3-dehydroquinate synthase: E4M01_10635.
Step 3: 3-Dehydroquinate <=> 3-Dehydroshikimate. 3-Dehydroquinate <=> 3-Dehydroshikimate + H2O (R03084, EC 4.2.1.10). Catalysed by 3-dehydroquinate dehydratase II: E4M01_09590.
Step 4: 3-Dehydroshikimate <=> Shikimate. Shikimate + NADP+ <=> 3-Dehydroshikimate + NADPH + H+ (R02413, EC 1.1.1.25). Catalysed by shikimate dehydrogenase: E4M01_02655.
Step 5: Shikimate <=> Shikimate 3-phosphate. ATP + Shikimate <=> ADP + Shikimate 3-phosphate (R02412, EC 2.7.1.71). Catalysed by shikimate kinase: E4M01_10640.
Step 6: Shikimate 3-phosphate <=> 5-O-(1-Carboxyvinyl)-3-phosphoshikimate. Phosphoenolpyruvate + Shikimate 3-phosphate <=> Orthophosphate + 5-O-(1-Carboxyvinyl)-3-phosphoshikimate (R03460, EC 2.5.1.19). Catalysed by 3-phosphoshikimate 1-carboxyvinyltransferase: aroA (E4M01_01750).
Step 7: 5-O-(1-Carboxyvinyl)-3-phosphoshikimate <=> Chorismate. 5-O-(1-Carboxyvinyl)-3-phosphoshikimate <=> Chorismate + Orthophosphate (R01714, EC 4.2.3.5). Catalysed by chorismate synthase: aroC (E4M01_11100).

[Tryptophan biosynthesis, chorismate => tryptophan (module M00023, complete in this genome)]
Step 1: Chorismate <=> Anthranilate. Chorismate + Ammonia <=> Anthranilate + Pyruvate + H2O (R00985, EC 4.1.3.27). Catalysed by anthranilate synthase component I: trpE (E4M01_06735); anthranilate synthase component II: E4M01_09240. Alternatively: Chorismate + L-Glutamine <=> Anthranilate + Pyruvate + L-Glutamate (R00986, EC 4.1.3.27). Catalysed by anthranilate synthase component I: trpE; anthranilate synthase component II: E4M01_09240.
Step 2: Anthranilate <=> N-(5-Phospho-D-ribosyl)anthranilate. N-(5-Phospho-D-ribosyl)anthranilate + Diphosphate <=> Anthranilate + 5-Phospho-alpha-D-ribose 1-diphosphate (R01073, EC 2.4.2.18). Catalysed by anthranilate phosphoribosyltransferase: trpD (E4M01_09245).
Step 3: N-(5-Phospho-D-ribosyl)anthranilate <=> 1-(2-Carboxyphenylamino)-1-deoxy-D-ribulose 5-phosphate (R03509, EC 5.3.1.24). Catalysed by phosphoribosylanthranilate isomerase: E4M01_00195.
Step 4: 1-(2-Carboxyphenylamino)-1-deoxy-D-ribulose 5-phosphate <=> Indoleglycerol phosphate. 1-(2-Carboxyphenylamino)-1-deoxy-D-ribulose 5-phosphate <=> Indoleglycerol phosphate + CO2 + H2O (R03508, EC 4.1.1.48). Catalysed by indole-3-glycerol phosphate synthase: trpC (E4M01_09250).
Step 5: Indoleglycerol phosphate <=> L-Tryptophan. L-Serine + Indoleglycerol phosphate <=> L-Tryptophan + D-Glyceraldehyde 3-phosphate + H2O (R02722, EC 4.2.1.20). Catalysed by tryptophan synthase alpha chain: E4M01_00180; tryptophan synthase beta chain: trpB (E4M01_00190).

[Glyoxylate cycle (module M00012, complete in this genome)]
Step 1: Acetyl-CoA + Oxaloacetate <=> Citrate. Citrate + CoA <=> Acetyl-CoA + H2O + Oxaloacetate (R00351, EC 2.3.3.1). Catalysed by citrate synthase: gltA (E4M01_09270).
Step 2: Citrate <=> cis-Aconitate. Citrate <=> cis-Aconitate + H2O (R01325, EC 4.2.1.3). Catalysed by aconitate hydratase: acnA (E4M01_01360).
Step 3: cis-Aconitate <=> Isocitrate. Isocitrate <=> cis-Aconitate + H2O (R01900, EC 4.2.1.3). Catalysed by aconitate hydratase: acnA.
Step 4: Isocitrate <=> Glyoxylate. Isocitrate <=> Succinate + Glyoxylate (R00479, EC 4.1.3.1). Catalysed by isocitrate/methylisocitrate lyase: aceA (E4M01_06720).
Step 5: Acetyl-CoA + Glyoxylate <=> (S)-Malate. (S)-Malate + CoA <=> Acetyl-CoA + H2O + Glyoxylate (R00472, EC 2.3.3.9). Catalysed by malate synthase: E4M01_00075.
Step 6: (S)-Malate <=> Oxaloacetate. (S)-Malate + NAD+ <=> Oxaloacetate + NADH + H+ (R00342, EC 1.1.1.37). Catalysed by malate dehydrogenase: mdh (E4M01_04805).

[Threonine biosynthesis, aspartate => homoserine => threonine (module M00018, complete in this genome)]
Step 1: L-Aspartate <=> 4-Phospho-L-aspartate. ATP + L-Aspartate <=> ADP + 4-Phospho-L-aspartate (R00480, EC 2.7.2.4). Catalysed by aspartate kinase: E4M01_01980.
Step 2: 4-Phospho-L-aspartate <=> L-Aspartate 4-semialdehyde. L-Aspartate 4-semialdehyde + Orthophosphate + NADP+ <=> 4-Phospho-L-aspartate + NADPH + H+ (R02291, EC 1.2.1.11). Catalysed by aspartate-semialdehyde dehydrogenase: E4M01_04790.
Step 3: L-Aspartate 4-semialdehyde <=> L-Homoserine. L-Homoserine + NAD+ <=> L-Aspartate 4-semialdehyde + NADH + H+ (R01773, EC 1.1.1.3). Catalysed by homoserine dehydrogenase: E4M01_03895. Alternatively: L-Homoserine + NADP+ <=> L-Aspartate 4-semialdehyde + NADPH + H+ (R01775, EC 1.1.1.3). Catalysed by homoserine dehydrogenase: E4M01_03895.
Step 4: L-Homoserine <=> O-Phospho-L-homoserine. ATP + L-Homoserine <=> ADP + O-Phospho-L-homoserine (R01771, EC 2.7.1.39). Catalysed by homoserine kinase type II: thrB (E4M01_03900).
Step 5: O-Phospho-L-homoserine <=> L-Threonine. O-Phospho-L-homoserine + H2O <=> L-Threonine + Orthophosphate (R01466, EC 4.2.3.1). Catalysed by threonine synthase: E4M01_03905.

[Lycopene biosynthesis, geranylgeranyl-PP => lycopene (module M00097, complete in this genome)]
Step 1: Geranylgeranyl diphosphate <=> Prephytoene diphosphate. 2 Geranylgeranyl diphosphate <=> Diphosphate + Prephytoene diphosphate (R02065, EC 2.5.1.32). Catalysed by 15-cis-phytoene synthase: E4M01_06990, E4M01_08545.
Step 2: Prephytoene diphosphate <=> 15-cis-Phytoene. Prephytoene diphosphate <=> Diphosphate + 15-cis-Phytoene (R04218, EC 2.5.1.32). Catalysed by 15-cis-phytoene synthase: E4M01_06990, E4M01_08545.
Step 3: 15-cis-Phytoene <=> 15,9'-dicis-Phytofluene. Reaction R09653.
Step 4: 15,9'-dicis-Phytofluene <=> 9,15,9'-tricis-zeta-Carotene. Reaction R09654.
Step 5: 9,15,9'-tricis-zeta-Carotene <=> 9,9'-dicis-zeta-Carotene. Reaction R09655.
Step 6: 9,9'-dicis-zeta-Carotene <=> 7,9,9'-tricis-Neurosporene. Reaction R09656.
Step 7: 7,9,9'-tricis-Neurosporene <=> 7,9,7',9'-tetracis-Lycopene. Reaction R09658.
Step 8: 7,9,7',9'-tetracis-Lycopene <=> Lycopene. Reaction R07512.
Step 9: From the product of step 2: 15-cis-Phytoene <=> all-trans-Phytofluene. 15-cis-Phytoene + Acceptor <=> all-trans-Phytofluene + Reduced acceptor (R09692, EC 1.3.99.28, 1.3.99.29, 1.3.99.31). Catalysed by phytoene desaturase: E4M01_08550.
Step 10: all-trans-Phytofluene <=> all-trans-zeta-Carotene. all-trans-Phytofluene + Acceptor <=> all-trans-zeta-Carotene + Reduced acceptor (R04787, EC 1.3.99.28, 1.3.99.29, 1.3.99.31). Catalysed by phytoene desaturase: E4M01_08550.
Step 11: all-trans-zeta-Carotene <=> all-trans-Neurosporene. all-trans-zeta-Carotene + Reduced acceptor + Oxygen <=> all-trans-Neurosporene + 2 H2O + Acceptor (R04798, EC 1.3.99.26, 1.3.99.28, 1.3.99.31). Catalysed by phytoene desaturase: E4M01_08550.
Step 12: all-trans-Neurosporene <=> Lycopene. all-trans-Neurosporene + Reduced acceptor + Oxygen <=> Lycopene + Acceptor + 2 H2O (R04800, EC 1.3.99.26, 1.3.99.31). Catalysed by phytoene desaturase: E4M01_08550.

[dTDP-L-Rha biosynthesis, Glc-1P => dTDP-L-Rha (module M00793, complete in this genome)]
Step 1: D-Glucose 1-phosphate <=> dTDP-glucose. dTTP + D-Glucose 1-phosphate <=> Diphosphate + dTDP-glucose (R02328, EC 2.7.7.24). Catalysed by glucose-1-phosphate thymidylyltransferase: rfbA (E4M01_14035).
Step 2: dTDP-glucose <=> dTDP-4-oxo-6-deoxy-D-glucose. dTDP-glucose <=> dTDP-4-oxo-6-deoxy-D-glucose + H2O (R06513, EC 4.2.1.46). Catalysed by dTDP-glucose 4,6-dehydratase: rfbB (E4M01_14045).
Step 3: dTDP-4-oxo-6-deoxy-D-glucose <=> dTDP-4-dehydro-beta-L-rhamnose (R06514, EC 5.1.3.13). Catalysed by dTDP-4-dehydrorhamnose 3,5-epimerase: rfbC (E4M01_14050).
Step 4: dTDP-4-dehydro-beta-L-rhamnose <=> dTDP-L-rhamnose. dTDP-L-rhamnose + NADP+ <=> dTDP-4-dehydro-beta-L-rhamnose + NADPH + H+ (R02777, EC 1.1.1.133). Catalysed by dTDP-4-dehydrorhamnose reductase: rfbD (E4M01_14040).

[Zeaxanthin biosynthesis, lycopene => beta-carotene => zeaxanthin (module M01045, complete in this genome)]
Step 1: Lycopene <=> gamma-Carotene (R05341, EC 5.5.1.19). Catalysed by lycopene beta-cyclase: crtY (E4M01_08555).
Step 2: gamma-Carotene <=> beta-Carotene (R03824, EC 5.5.1.19). Catalysed by lycopene beta-cyclase: crtY.
Step 3: beta-Carotene <=> beta-Cryptoxanthin. beta-Carotene + 2 Reduced ferredoxin + H+ + Oxygen <=> beta-Cryptoxanthin + 2 Oxidized ferredoxin + H2O (R07558, EC 1.14.15.24). Catalysed by beta-carotene 3-hydroxylase: E4M01_08520.
Step 4: beta-Cryptoxanthin <=> Zeaxanthin. beta-Cryptoxanthin + 2 Reduced ferredoxin + H+ + Oxygen <=> Zeaxanthin + 2 Oxidized ferredoxin + H2O (R07559, EC 1.14.15.24). Catalysed by beta-carotene 3-hydroxylase: E4M01_08520.

[C10-C20 isoprenoid biosynthesis, bacteria (module M00364, complete in this genome)]
Step 1: Dimethylallyl diphosphate + Isopentenyl diphosphate <=> Geranyl diphosphate. Dimethylallyl diphosphate + Isopentenyl diphosphate <=> Diphosphate + Geranyl diphosphate (R01658, EC 2.5.1.1). Catalysed by farnesyl diphosphate synthase: E4M01_00035; geranylgeranyl diphosphate synthase, type II: E4M01_08530.
Step 2: Geranyl diphosphate + Isopentenyl diphosphate <=> trans,trans-Farnesyl diphosphate. Geranyl diphosphate + Isopentenyl diphosphate <=> Diphosphate + trans,trans-Farnesyl diphosphate (R02003, EC 2.5.1.10). Catalysed by farnesyl diphosphate synthase: E4M01_00035; geranylgeranyl diphosphate synthase, type II: E4M01_08530.
Step 3: trans,trans-Farnesyl diphosphate + Isopentenyl diphosphate <=> Geranylgeranyl diphosphate. trans,trans-Farnesyl diphosphate + Isopentenyl diphosphate <=> Diphosphate + Geranylgeranyl diphosphate (R02061, EC 2.5.1.29). Catalysed by geranylgeranyl diphosphate synthase, type II: E4M01_08530.

[Cysteine biosynthesis, serine => cysteine (module M00021, complete in this genome)]
Step 1: L-Serine <=> O-Acetyl-L-serine. L-Serine + Acetyl-CoA <=> O-Acetyl-L-serine + CoA (R00586, EC 2.3.1.30). Catalysed by serine O-acetyltransferase: cysE (E4M01_12330).
Step 2: O-Acetyl-L-serine + Hydrogen sulfide <=> L-Cysteine. O-Acetyl-L-serine + Hydrogen sulfide <=> L-Cysteine + Acetate (R00897, EC 2.5.1.47). Catalysed by cysteine synthase: cysK (E4M01_05875).

[Valine/isoleucine biosynthesis, pyruvate => valine / 2-oxobutanoate => isoleucine (module M00019, partly present)]
Step 1: Pyruvate <=> (S)-2-Acetolactate. (S)-2-Acetolactate + CO2 <=> 2 Pyruvate (R00226, EC 2.2.1.6). Catalysed by acetolactate synthase I/II/III large subunit: E4M01_01460.
Step 2: (S)-2-Acetolactate <=> 3-Hydroxy-3-methyl-2-oxobutanoic acid (R05071, EC 1.1.1.86). Catalysed by ketol-acid reductoisomerase: ilvC (E4M01_08675).
Step 3: 3-Hydroxy-3-methyl-2-oxobutanoic acid <=> (R)-2,3-Dihydroxy-3-methylbutanoate. (R)-2,3-Dihydroxy-3-methylbutanoate + NADP+ <=> 3-Hydroxy-3-methyl-2-oxobutanoic acid + NADPH + H+ (R04440, EC 1.1.1.86). Catalysed by ketol-acid reductoisomerase: ilvC.
- Alternative to steps 2-3: (S)-2-Acetolactate => (R)-2,3-Dihydroxy-3-methylbutanoate. (R)-2,3-Dihydroxy-3-methylbutanoate + NADP+ <=> (S)-2-Acetolactate + NADPH + H+ (R04439, EC 1.1.1.86). Catalysed by ketol-acid reductoisomerase: ilvC.
Step 4: (R)-2,3-Dihydroxy-3-methylbutanoate <=> 3-Methyl-2-oxobutanoic acid. Reaction R04441.
Step 5: 3-Methyl-2-oxobutanoic acid <=> L-Valine. L-Valine + 2-Oxoglutarate <=> 3-Methyl-2-oxobutanoic acid + L-Glutamate (R01214, EC 2.6.1.42). Catalysed by branched-chain amino acid aminotransferase: E4M01_03975.
Step 6: New starting compound: 2-Oxobutanoate <=> (S)-2-Aceto-2-hydroxybutanoate. Pyruvate + 2-Oxobutanoate <=> (S)-2-Aceto-2-hydroxybutanoate + CO2 (R08648, EC 2.2.1.6). Catalysed by acetolactate synthase I/II/III large subunit: E4M01_01460.
Step 7: (S)-2-Aceto-2-hydroxybutanoate <=> (R)-3-Hydroxy-3-methyl-2-oxopentanoate (R05069, EC 1.1.1.86). Catalysed by ketol-acid reductoisomerase: ilvC.
Step 8: (R)-3-Hydroxy-3-methyl-2-oxopentanoate <=> (R)-2,3-Dihydroxy-3-methylpentanoate. (R)-2,3-Dihydroxy-3-methylpentanoate + NADP+ <=> (R)-3-Hydroxy-3-methyl-2-oxopentanoate + NADPH + H+ (R05068, EC 1.1.1.86). Catalysed by ketol-acid reductoisomerase: ilvC.
Step 9: (R)-2,3-Dihydroxy-3-methylpentanoate <=> (S)-3-Methyl-2-oxopentanoic acid. Reaction R05070.
Step 10: (S)-3-Methyl-2-oxopentanoic acid <=> L-Isoleucine. L-Isoleucine + 2-Oxoglutarate <=> (S)-3-Methyl-2-oxopentanoic acid + L-Glutamate (R02199, EC 2.6.1.42). Catalysed by branched-chain amino acid aminotransferase: E4M01_03975.

[Riboflavin biosynthesis, plants and bacteria, GTP => riboflavin/FMN/FAD (module M00125, partly present)]
Step 1: GTP <=> 2,5-Diamino-6-(5-phospho-D-ribosylamino)pyrimidin-4(3H)-one. GTP + 4 H2O <=> Formate + 2,5-Diamino-6-(5-phospho-D-ribosylamino)pyrimidin-4(3H)-one + 2 Orthophosphate (R00425, EC 3.5.4.25). Catalysed by 3,4-dihydroxy 2-butanone 4-phosphate synthase / GTP cyclohydrolase II: ribB (E4M01_11695).
Step 2: 2,5-Diamino-6-(5-phospho-D-ribosylamino)pyrimidin-4(3H)-one <=> 5-Amino-6-(5'-phosphoribosylamino)uracil. 2,5-Diamino-6-(5-phospho-D-ribosylamino)pyrimidin-4(3H)-one + H2O <=> 5-Amino-6-(5'-phosphoribosylamino)uracil + Ammonia (R03459, EC 3.5.4.26). Catalysed by diaminohydroxyphosphoribosylaminopyrimidine deaminase / 5-amino-6-(5-phosphoribosylamino)uracil reductase: ribD (E4M01_01555), E4M01_11705.
Step 3: 5-Amino-6-(5'-phosphoribosylamino)uracil <=> 5-Amino-6-(5'-phospho-D-ribitylamino)uracil. 5-Amino-6-(5'-phospho-D-ribitylamino)uracil + NADP+ <=> 5-Amino-6-(5'-phosphoribosylamino)uracil + NADPH + H+ (R03458, EC 1.1.1.193). Catalysed by diaminohydroxyphosphoribosylaminopyrimidine deaminase / 5-amino-6-(5-phosphoribosylamino)uracil reductase: ribD, E4M01_11705.
Step 4: 5-Amino-6-(5'-phospho-D-ribitylamino)uracil <=> 5-Amino-6-(1-D-ribitylamino)uracil. Reaction R07280.
Step 5: New starting compound: D-Ribulose 5-phosphate <=> L-3,4-Dihydroxybutan-2-one 4-phosphate. D-Ribulose 5-phosphate <=> L-3,4-Dihydroxybutan-2-one 4-phosphate + Formate (R07281, EC 4.1.99.12). Catalysed by 3,4-dihydroxy 2-butanone 4-phosphate synthase / GTP cyclohydrolase II: ribB.
Step 6: 5-Amino-6-(1-D-ribitylamino)uracil + L-3,4-Dihydroxybutan-2-one 4-phosphate <=> 6,7-Dimethyl-8-(D-ribityl)lumazine. 5-Amino-6-(1-D-ribitylamino)uracil + L-3,4-Dihydroxybutan-2-one 4-phosphate <=> 6,7-Dimethyl-8-(D-ribityl)lumazine + 2 H2O + Orthophosphate (R04457, EC 2.5.1.78). Catalysed by 6,7-dimethyl-8-ribityllumazine synthase: E4M01_11690.
Step 7: 6,7-Dimethyl-8-(D-ribityl)lumazine <=> Riboflavin. 2 6,7-Dimethyl-8-(D-ribityl)lumazine <=> Riboflavin + 5-Amino-6-(1-D-ribitylamino)uracil (R00066, EC 2.5.1.9). Catalysed by riboflavin synthase: E4M01_11700.
Step 8: Riboflavin <=> FMN. ATP + Riboflavin <=> ADP + FMN (R00549, EC 2.7.1.26). Catalysed by riboflavin kinase / FMN adenylyltransferase: E4M01_05460.
Step 9: FMN <=> FAD. ATP + FMN <=> Diphosphate + FAD (R00161, EC 2.7.7.2). Catalysed by riboflavin kinase / FMN adenylyltransferase: E4M01_05460.

[Lysine biosynthesis, DAP aminotransferase pathway, aspartate => lysine (module M00527, partly present)]
Step 1: L-Aspartate <=> 4-Phospho-L-aspartate. Reaction R00480 (E4M01_01980), as in step 1 of module M00018.
Step 2: 4-Phospho-L-aspartate <=> L-Aspartate 4-semialdehyde. Reaction R02291 (E4M01_04790), as in step 2 of module M00018.
Step 3: L-Aspartate 4-semialdehyde <=> (2S,4S)-4-Hydroxy-2,3,4,5-tetrahydrodipicolinate. L-Aspartate 4-semialdehyde + Pyruvate <=> (2S,4S)-4-Hydroxy-2,3,4,5-tetrahydrodipicolinate + H2O (R10147, EC 4.3.3.7). Catalysed by 4-hydroxy-tetrahydrodipicolinate synthase: E4M01_06455, E4M01_10910.
Step 4: (2S,4S)-4-Hydroxy-2,3,4,5-tetrahydrodipicolinate <=> 2,3,4,5-Tetrahydrodipicolinate. 2,3,4,5-Tetrahydrodipicolinate + NAD+ + H2O <=> (2S,4S)-4-Hydroxy-2,3,4,5-tetrahydrodipicolinate + NADH + H+ (R04198, EC 1.17.1.8). Catalysed by 4-hydroxy-tetrahydrodipicolinate reductase: E4M01_04930. Alternatively: 2,3,4,5-Tetrahydrodipicolinate + NADP+ + H2O <=> (2S,4S)-4-Hydroxy-2,3,4,5-tetrahydrodipicolinate + NADPH + H+ (R04199, EC 1.17.1.8). Catalysed by 4-hydroxy-tetrahydrodipicolinate reductase: E4M01_04930.
Step 5: 2,3,4,5-Tetrahydrodipicolinate <=> LL-2,6-Diaminoheptanedioate. Reaction R07613.
Step 6: LL-2,6-Diaminoheptanedioate <=> meso-2,6-Diaminoheptanedioate (R02735, EC 5.1.1.7). Catalysed by diaminopimelate epimerase: E4M01_04970.
Step 7: meso-2,6-Diaminoheptanedioate <=> L-Lysine. meso-2,6-Diaminoheptanedioate <=> L-Lysine + CO2 (R00451, EC 4.1.1.20). Catalysed by diaminopimelate decarboxylase: lysA (E4M01_00605).

[Ubiquinone biosynthesis, prokaryotes, chorismate (+ polyprenyl-PP) => ubiquinol (module M00117, partly present)]
Step 1: Chorismate <=> 4-Hydroxybenzoate. Reaction R01302.
Step 2: 4-Hydroxybenzoate + all-trans-Polyprenyl diphosphate <=> 4-Hydroxy-3-polyprenylbenzoate. all-trans-Polyprenyl diphosphate + 4-Hydroxybenzoate <=> 4-Hydroxy-3-polyprenylbenzoate + Diphosphate (R05000, EC 2.5.1.39). Catalysed by 4-hydroxybenzoate polyprenyltransferase: E4M01_12940.
Step 3: 4-Hydroxy-3-polyprenylbenzoate <=> 2-Polyprenylphenol. 2-Polyprenylphenol + CO2 <=> 4-Hydroxy-3-polyprenylbenzoate (R04985, EC 4.1.1.98). Catalysed by 4-hydroxy-3-polyprenylbenzoate decarboxylase: E4M01_09760; flavin prenyltransferase: E4M01_08465.
Step 4: 2-Polyprenylphenol <=> 2-Polyprenyl-6-hydroxyphenol. Reaction R08768.
Step 5: 2-Polyprenyl-6-hydroxyphenol <=> 2-Polyprenyl-6-methoxyphenol. 2-Polyprenyl-6-hydroxyphenol + S-Adenosyl-L-methionine <=> 2-Polyprenyl-6-methoxyphenol + S-Adenosyl-L-homocysteine (R08769, EC 2.1.1.222). Catalysed by 2-polyprenyl-6-hydroxyphenyl methylase / 3-demethylubiquinone-9 3-methyltransferase: ubiG (E4M01_01985).
Step 6: 2-Polyprenyl-6-methoxyphenol <=> 2-Methoxy-6-all-trans-polyprenyl-1,4-benzoquinol. Reaction R12658.
Step 7: 2-Methoxy-6-all-trans-polyprenyl-1,4-benzoquinol <=> 5-Methoxy-2-methyl-3-(all-trans-polyprenyl)benzene-1,4-diol. S-Adenosyl-L-methionine + 2-Methoxy-6-all-trans-polyprenyl-1,4-benzoquinol <=> S-Adenosyl-L-homocysteine + 5-Methoxy-2-methyl-3-(all-trans-polyprenyl)benzene-1,4-diol (R09737, EC 2.1.1.201). Catalysed by demethylmenaquinone methyltransferase / 2-methoxy-6-polyprenyl-1,4-benzoquinol methylase: E4M01_03700.
Step 8: 5-Methoxy-2-methyl-3-(all-trans-polyprenyl)benzene-1,4-diol <=> 3-Demethylubiquinol. 5-Methoxy-2-methyl-3-(all-trans-polyprenyl)benzene-1,4-diol + Reduced acceptor + Oxygen <=> 3-Demethylubiquinol + Acceptor + H2O (R12067, EC 1.14.99.60). Catalysed by 3-demethoxyubiquinol 3-hydroxylase: E4M01_01155.
Step 9: 3-Demethylubiquinol <=> Ubiquinol. S-Adenosyl-L-methionine + 3-Demethylubiquinol <=> S-Adenosyl-L-homocysteine + Ubiquinol (R12657, EC 2.1.1.64). Catalysed by 2-polyprenyl-6-hydroxyphenyl methylase / 3-demethylubiquinone-9 3-methyltransferase: ubiG.

[Heme biosynthesis, plants and bacteria, glutamate => heme (module M00121, partly present)]
Step 1: L-Glutamate <=> L-Glutamyl-tRNA(Glu). tRNA(Glu) + L-Glutamate + ATP <=> L-Glutamyl-tRNA(Glu) + Diphosphate + AMP (R05578, EC 6.1.1.17). Catalysed by glutamyl-tRNA synthetase: E4M01_09265, E4M01_09845.
Step 2: L-Glutamyl-tRNA(Glu) <=> (S)-4-Amino-5-oxopentanoate. Reaction R04109.
Step 3: (S)-4-Amino-5-oxopentanoate <=> 5-Aminolevulinate. Reaction R02272.
Step 4: 5-Aminolevulinate <=> Porphobilinogen. Reaction R00036.
Step 5: Porphobilinogen <=> Hydroxymethylbilane. 4 Porphobilinogen + H2O <=> Hydroxymethylbilane + 4 Ammonia (R00084, EC 2.5.1.61). Catalysed by hydroxymethylbilane synthase: hemC (E4M01_01220).
Step 6: Hydroxymethylbilane <=> Uroporphyrinogen III. Hydroxymethylbilane <=> Uroporphyrinogen III + H2O (R03165, EC 4.2.1.75). Catalysed by uroporphyrinogen-III synthase: E4M01_01215.
Step 7: Uroporphyrinogen III <=> Coproporphyrinogen III. Uroporphyrinogen III <=> Coproporphyrinogen III + 4 CO2 (R03197, EC 4.1.1.37). Catalysed by uroporphyrinogen decarboxylase: E4M01_02640.
Step 8: Coproporphyrinogen III <=> Protoporphyrinogen IX. Coproporphyrinogen III + Oxygen <=> Protoporphyrinogen IX + 2 CO2 + 2 H2O (R03220, EC 1.3.3.3). Catalysed by coproporphyrinogen III oxidase: hemF (E4M01_05845).
Step 9: Protoporphyrinogen IX => Protoporphyrin. Reaction R03222 or R09489 or R12605.
Step 10: Protoporphyrin <=> Heme. Protoporphyrin + Fe2+ <=> Heme + 2 H+ (R00310, EC 4.98.1.1). Catalysed by protoporphyrin/coproporphyrin ferrochelatase: hemH (E4M01_02635).

[Ornithine-ammonia cycle (module M00978, partly present)]
Step 1: Ammonia <=> L-Glutamine. ATP + L-Glutamate + Ammonia <=> ADP + Orthophosphate + L-Glutamine (R00253, EC 6.3.1.2). Catalysed by glutamine synthetase: glnA (E4M01_06215).
Step 2: L-Glutamine <=> Carbamoyl phosphate. 2 ATP + L-Glutamine + HCO3- + H2O <=> 2 ADP + Orthophosphate + L-Glutamate + Carbamoyl phosphate (R00575, EC 6.3.5.5). Catalysed by carbamoyl-phosphate synthase large subunit: carB (E4M01_11075); carbamoyl-phosphate synthase small subunit: carA (E4M01_04035).
Step 3: Carbamoyl phosphate <=> L-Citrulline. Carbamoyl phosphate + L-Ornithine <=> Orthophosphate + L-Citrulline (R01398, EC 2.1.3.3). Catalysed by ornithine carbamoyltransferase: argF (E4M01_04690).
Step 4: L-Citrulline <=> N-(L-Arginino)succinate. ATP + L-Citrulline + L-Aspartate <=> AMP + Diphosphate + N-(L-Arginino)succinate (R01954, EC 6.3.4.5). Catalysed by argininosuccinate synthase: E4M01_04250.
Step 5: N-(L-Arginino)succinate <=> L-Arginine. N-(L-Arginino)succinate <=> Fumarate + L-Arginine (R01086, EC 4.3.2.1). Catalysed by argininosuccinate lyase: argH (E4M01_00595).
Step 6: L-Arginine <=> CO2 + Ammonia. Reaction R13308.

[Pantothenate biosynthesis, valine/L-aspartate => pantothenate (module M00119, partly present)]
Step 1: L-Valine <=> 3-Methyl-2-oxobutanoic acid. Reaction R01214 (E4M01_03975), as in step 5 of module M00019.
Step 2: 3-Methyl-2-oxobutanoic acid <=> 2-Dehydropantoate. 5,10-Methylenetetrahydrofolate + 3-Methyl-2-oxobutanoic acid + H2O <=> Tetrahydrofolate + 2-Dehydropantoate (R01226, EC 2.1.2.11). Catalysed by 3-methyl-2-oxobutanoate hydroxymethyltransferase: panB (E4M01_07940).
Step 3: 2-Dehydropantoate <=> (R)-Pantoate. Reaction R02472.
Step 4: New starting compound: L-Aspartate <=> beta-Alanine. L-Aspartate <=> beta-Alanine + CO2 (R00489, EC 4.1.1.11). Catalysed by aspartate 1-decarboxylase: E4M01_06845.
Step 5: (R)-Pantoate + beta-Alanine <=> Pantothenate. ATP + (R)-Pantoate + beta-Alanine <=> AMP + Diphosphate + Pantothenate (R02473, EC 6.3.2.1). Catalysed by pantoate--beta-alanine ligase: E4M01_08145.

[Lutein biosynthesis, plants, lycopene => lutein (module M01040, partly present)]
Step 1: Lycopene <=> delta-Carotene. Reaction R06963.
Step 2: delta-Carotene <=> alpha-Carotene (R06962, EC 5.5.1.19). Catalysed by lycopene beta-cyclase: crtY.
Step 3: alpha-Carotene <=> Zeinoxanthin. alpha-Carotene + 2 Reduced ferredoxin + H+ + Oxygen <=> Zeinoxanthin + 2 Oxidized ferredoxin + H2O (R07530, EC 1.14.15.24). Catalysed by beta-carotene 3-hydroxylase: E4M01_08520.
Step 4: Zeinoxanthin <=> Lutein. Reaction R07531.

[Further reactions]
- Delta7-Avenasterol <=> 5-Dehydroavenasterol. Delta7-Avenasterol + 2 Ferrocytochrome b5 + Oxygen + 2 H+ <=> 5-Dehydroavenasterol + 2 Ferricytochrome b5 + 2 H2O (R07486, EC 1.14.19.20). Catalysed by Delta7-sterol 5-desaturase: E4M01_08515.
- Episterol <=> 5-Dehydroepisterol. Episterol + 2 Ferrocytochrome b5 + Oxygen + 2 H+ <=> 5-Dehydroepisterol + 2 Ferricytochrome b5 + 2 H2O (R07491, EC 1.14.19.20). Catalysed by Delta7-sterol 5-desaturase: E4M01_08515.
- Acetyl-CoA <=> Acetoacetyl-CoA. 2 Acetyl-CoA <=> CoA + Acetoacetyl-CoA (R00238, EC 2.3.1.9). Catalysed by acetyl-CoA C-acetyltransferase: E4M01_00565, E4M01_01440, E4M01_11110, E4M01_14160.
- trans-Anhydromevalonate 5-phosphate <=> Isopentenyl phosphate. trans-Anhydromevalonate 5-phosphate <=> Isopentenyl phosphate + CO2 (R12895, EC 4.1.1.126). Catalysed by flavin prenyltransferase: E4M01_08465.
- 2-Phosphoglycolate <=> Glycolate. 2-Phosphoglycolate + H2O <=> Glycolate + Orthophosphate (R01334, EC 3.1.3.18). Catalysed by phosphoglycolate phosphatase: E4M01_07225, E4M01_11620.
- Hydrogen peroxide <=> Oxygen. 2 Hydrogen peroxide <=> Oxygen + 2 H2O (R00009, EC 1.11.1.6). Catalysed by catalase: E4M01_13135.
- Glycine <=> L-Serine. 5,10-Methylenetetrahydrofolate + Glycine + H2O <=> Tetrahydrofolate + L-Serine (R00945, EC 2.1.2.1). Catalysed by glycine hydroxymethyltransferase: E4M01_11715.
- Hydroxypyruvate <=> D-Glycerate. D-Glycerate + NAD+ <=> Hydroxypyruvate + NADH + H+ (R01388, EC 1.1.1.26). Catalysed by glyoxylate reductase: E4M01_04750.
- Glycine <=> Ammonia. Glycine + Tetrahydrofolate + NAD+ <=> 5,10-Methylenetetrahydrofolate + Ammonia + CO2 + NADH + H+ (R01221, EC 1.4.1.27). Catalysed by glycine cleavage system P protein (glycine dehydrogenase) subunit 1: E4M01_12815; glycine cleavage system P protein (glycine dehydrogenase) subunit 2: E4M01_12820; dihydrolipoyl dehydrogenase: lpdA (E4M01_00020), lpdA (E4M01_00615), lpdA (E4M01_09120); glycine cleavage system T protein (aminomethyltransferase): gcvT (E4M01_12800); glycine cleavage system H protein: gcvH (E4M01_12805).
- Demethylmenaquinol <=> Menaquinol. Demethylmenaquinol + S-Adenosyl-L-methionine <=> Menaquinol + S-Adenosyl-L-homocysteine (R09736, EC 2.1.1.163). Catalysed by demethylmenaquinone methyltransferase / 2-methoxy-6-polyprenyl-1,4-benzoquinol methylase: E4M01_03700.
- 3,4-Dihydroxy-L-phenylalanine <=> 4,5-seco-Dopa. 3,4-Dihydroxy-L-phenylalanine + Oxygen <=> 4,5-seco-Dopa (R08836, EC 1.13.11.-). Catalysed by 4,5-DOPA dioxygenase extradiol: ygiD (E4M01_09205).
- D-Mannose 6-phosphate <=> D-Mannose 1-phosphate (R01818, EC 5.4.2.8). Catalysed by phosphomannomutase / phosphoglucomutase: E4M01_01545.
- L-Galactose <=> L-Galactono-1,4-lactone. L-Galactose + NAD+ <=> L-Galactono-1,4-lactone + NADH + H+ (R07675, EC 1.1.1.122). Catalysed by D-threo-aldose 1-dehydrogenase: E4M01_02120.
- Glycine <=> 5-Aminolevulinate. Succinyl-CoA + Glycine <=> 5-Aminolevulinate + CoA + CO2 (R00830, EC 2.3.1.37). Catalysed by 5-aminolevulinate synthase: hemA (E4M01_10540).
- Indoleglycerol phosphate <=> Indole. Indoleglycerol phosphate <=> Indole + D-Glyceraldehyde 3-phosphate (R02340, EC 4.2.1.20). Catalysed by tryptophan synthase alpha chain: E4M01_00180; tryptophan synthase beta chain: trpB.
- L-Methionine <=> S-Adenosyl-L-methionine. Orthophosphate + Diphosphate + S-Adenosyl-L-methionine <=> ATP + L-Methionine + H2O (R00177, EC 2.5.1.6). Catalysed by S-adenosylmethionine synthetase: E4M01_04155.
- Canthaxanthin <=> Phoenicoxanthin. Canthaxanthin + 2 Reduced ferredoxin + H+ + Oxygen <=> Phoenicoxanthin + 2 Oxidized ferredoxin + H2O (R07568, EC 1.14.15.24). Catalysed by beta-carotene 3-hydroxylase: E4M01_08520.
- Phoenicoxanthin <=> Astaxanthin. Phoenicoxanthin + 2 Reduced ferredoxin + H+ + Oxygen <=> Astaxanthin + 2 Oxidized ferredoxin + H2O (R07572, EC 1.14.15.24). Catalysed by beta-carotene 3-hydroxylase: E4M01_08520.
- Chorismate <=> Prephenate (R01715, EC 5.4.99.5). Catalysed by chorismate mutase / prephenate dehydratase: E4M01_08350.
- Prephenate <=> Phenylpyruvate. Prephenate <=> Phenylpyruvate + H2O + CO2 (R01373, EC 4.2.1.51). Catalysed by prephenate dehydratase: E4M01_08345; chorismate mutase / prephenate dehydratase: E4M01_08350.
- Phenylpyruvate <=> L-Phenylalanine. L-Phenylalanine + 2-Oxoglutarate <=> Phenylpyruvate + L-Glutamate (R00694, EC 2.6.1.1, 2.6.1.9). Catalysed by aspartate aminotransferase: E4M01_11500; histidinol-phosphate aminotransferase: E4M01_13925.
- L-Arogenate <=> L-Phenylalanine. L-Arogenate <=> L-Phenylalanine + H2O + CO2 (R00691, EC 4.2.1.51). Catalysed by prephenate dehydratase: E4M01_08345; chorismate mutase / prephenate dehydratase: E4M01_08350.
- L-Glutamate + L-Cysteine => gamma-L-Glutamyl-L-cysteine. ATP + L-Glutamate + L-Cysteine <=> ADP + Orthophosphate + gamma-L-Glutamyl-L-cysteine (R00894, EC 6.3.2.2). Catalysed by glutamate---cysteine ligase: E4M01_06545.
- trans,trans-Farnesyl diphosphate <=> di-trans,poly-cis-Undecaprenyl diphosphate. trans,trans-Farnesyl diphosphate + 8 Isopentenyl diphosphate <=> di-trans,poly-cis-Undecaprenyl diphosphate + 8 Diphosphate (R06447, EC 2.5.1.31). Catalysed by undecaprenyl diphosphate synthase: uppS (E4M01_09330).
- trans,trans-Farnesyl diphosphate <=> all-trans-Octaprenyl diphosphate. trans,trans-Farnesyl diphosphate + 5 Isopentenyl diphosphate <=> all-trans-Octaprenyl diphosphate + 5 Diphosphate (R09248, EC 2.5.1.90). Catalysed by octaprenyl-diphosphate synthase: E4M01_07250.
